One subsystem of iDJ1518 (MetaSys-LISBP/ethanolamine_metabolism), a genome-scale metabolic model of Escherichia coli str. K-12 substr. MG1655: 5 reactions and 4 genes.
The model file names no subsystems; reactions are grouped by the subsystem or pathway that their identifiers have in BiGG, VMH, KEGG or MetaCyc, so a group may be only a fragment of its pathway.

- Dehydroglycine + H2O + H+ → Glyoxylate + Ammonium in the cytosol. Dehydroglycine Hydratase, spontaneous (no gene).
- 2 Glyoxylate + H+ → 2-Hydroxy-3-oxopropanoate + CO2 in the cytosol. Glyoxalate carboligase (EC 4.1.1.47), encoded by gcl [b0507].
- Glyoxylate + H+ + NADH → Glycolate + NAD+ in the cytosol. Glycolate dehydrogenase (NAD) (EC 1.1.1.26, 1.1.1.29, 1.1.1.79), encoded by ghrB [b3553] or ghrA [b1033].
- Glyoxylate + H+ + NADPH → Glycolate + NADP+ in the cytosol. Glycolate dehydrogenase (NADP) (EC 1.1.1.79), encoded by ghrA [b1033] or ghrB [b3553].
- ATP + (R)-Glycerate → 3-Phospho-D-glycerate + ADP + H+ in the cytosol. Glycerate kinase (EC 2.7.1.31), encoded by glxK [b0514].

Subsystem: Glyoxylate Metabolism